One subsystem of Lactobacillus salivarius strain LMG 14476 (Tjmoutinho/Lactobacillus), a genome-scale metabolic model of Ligilactobacillus salivarius: 4 reactions and 3 genes.
The model file names no subsystems; reactions are grouped by the subsystem or pathway that their identifiers have in BiGG, VMH, KEGG or MetaCyc, so a group may be only a fragment of its pathway.

1. rxn04779, EC 3.5.4.-
   H2O + H+ + Cyromazine ⇌ NH3 + N-Cyclopropylammeline  (cytosol)
   Genes: 1624__SBML_DOT0SBML_DOT__peg_._719

2. rxn04780, EC 3.5.4.-
   H2O + H+ + N-Cyclopropylammeline ⇌ NH3 + N-Cyclopropylammelide  (cytosol)
   Genes: 1624__SBML_DOT0SBML_DOT__peg_._719

3. rxn04781, EC 3.5.4.-
   H2O + H+ + N-Cyclopropylammelide ⇌ Cyanuric acid + Cyclopropylamine  (cytosol)
   Genes: 1624__SBML_DOT0SBML_DOT__peg_._719

4. biuret amidohydrolase, EC 3.5.1.84
   H2O + Biuret ⇌ NH3 + Allophanate  (cytosol)
   Genes: 1624__SBML_DOT0SBML_DOT__peg_._364 or 1624__SBML_DOT0SBML_DOT__peg_._689

Subsystem: Atrazine degradation